AGORA2 Salmonella enterica subsp enterica serovar Gallinarum str 9184: Taurine and hypotaurine metabolism
Organism: Salmonella enterica subsp enterica serovar Gallinarum str 9184
3 reactions and 8 genes.

- L-cysteate(1-) + H+ -> CO2 + Taurine in the cytosol. 3-Sulfoalanine Carboxy-Lyase (EC 4.1.1.15, 4.1.1.29), encoded by WP_000978691.1 or WP_001278576.1.
- L-arginine + Taurine <-> Ornithine + Taurocyamine in the cytosol. L-arginine:taurine amidinotransferase, encoded by SEEG9184_RS08015 or SEEG9184_RS20905 or WP_000130175.1 or WP_001072446.1 or SEEG9184_RS03165.
- H2O + Hypotaurine + NAD+ <-> H+ + NADH + Taurine in the cytosol. Hypotaurine:NAD+ Oxidoreductase, encoded by WP_001062228.1.